AGORA2 Klebsiella pneumoniae subsp pneumoniae 12 3578: N-glycan degradation
Organism: Klebsiella pneumoniae subsp pneumoniae 12 3578
8 reactions and 17 genes.
Reactions are grouped by the subsystem they have in other AGORA2 strains.

1. alpha-L-fucoside fucohydrolase
   alpha-L-Fucoside + Water <-> L-fucose + alcohol  (cytoplasm)
   Genes: WP_017901174.1

2. CMP-N-acetylneuraminate:alpha-N-acetylneuraminyl-2,3-beta-D-galactoside alpha-2,8-N-acetylneuraminyltransferase
   CMP-N-acetyl-beta-neuraminate(2-) + alpha-N-acetylneuraminosyl-(2->3)-beta-D-galactosyl-(1->4)-beta-D-glucosylceramide(1-) <-> CMP + GD3 + proton  (cytoplasm)
   Genes: WP_004204826.1 or J175_RS0102950

3. CMP-N-acetylneuraminate:alpha-N-acetylneuraminyl-2,3-beta-D-galactoside alpha-2,8-N-acetylneuraminyltransferase
   alpha-N-Acetylneuraminyl-2,3-beta-D-galactosyl-R + CMP-N-acetyl-beta-neuraminate(2-) <-> alpha-N-Acetylneuraminyl-2,8-alpha-N-acetylneuraminyl-2,3-beta-D- galactosyl-R + CMP + proton  (cytoplasm)
   Genes: J175_RS0102950 or WP_004204826.1

4. Acylneuraminyl hydrolase
   N-acetylneuraminate + GT1b <-> GQ1 + Water  (cytoplasm)
   Genes: WP_017899242.1 or WP_004201601.1 or J175_RS0118305 or J175_RS0109430 or J175_RS0105790

5. Acylneuraminyl hydrolase
   N-acetylneuraminate + D-galactosyl-N-acylsphingosine + proton <-> N-Acetylneuraminyl-Galactosylceramide + Water  (cytoplasm)
   Genes: J175_RS0118305 or J175_RS0109430 or J175_RS0105790 or WP_004201601.1 or WP_017899242.1

6. beta-L-galactose-1-phosphate phosphohydrolase
   D-galactopyranose 1-phosphate + Water <-> L-Galactose + hydrogenphosphate  (cytoplasm)
   Genes: WP_017900227.1

7. D-Galactosyl-N-acetyl-D-galactosaminyl-(N-acetylneuraminyl)-D- galactosyl-D-glucosylceramide galactohydrolase
   ganglioside GM1 + Water <-> N-Acetyl-D-galactosaminyl-1,4-beta-N-acetylneuraminyl-2,3-alpha-D- galactosyl-1,4-beta-D-glucosylceramide + D-Galactose  (cytoplasm)
   Genes: WP_017900584.1 or J175_RS0123190 or J175_RS0119410 or J175_RS0102655 or WP_017898897.1 or J175_RS0117115

8. UDP-alpha-D-galactose:D-galactosyl-(1->4)-beta-D-glucosyl-R 3-beta-galactosyltransferase
   D-Galactosyl-1,4-beta-D-glucosyl-R + UDP-D-galactose(2-) <-> D-Galactosyl-1,3-beta-D-galactosyl-1,4-beta-D-glucosyl-R + proton + UDP  (cytoplasm)
   Genes: J175_RS0120475 or WP_004204457.1